One subsystem of Path2Models BMID000000140551, a genome-scale metabolic model of Thermus scotoductus (strain ATCC 700910 / SA-01): 1 reaction and 2 genes.
The model assigns no subsystems; reactions are grouped by the KEGG pathway of their KEGG reaction, so a group may be only a fragment of its pathway. Arrows are two-way because the pipeline did not curate directions.

1. retinyl-palmitate palmitohydrolase, EC 3.1.1.-, 3.1.1.1, 3.1.1.13, 3.1.1.21, 3.1.1.3, 3.1.1.64
   H2O + all-trans-retinyl palmitate ⇌ H(+) + palmitate + all-trans-retinol  (intracellular)
   Genes: MetaCyc_GCD4_134_MONOMER or MetaCyc_GCD4_2373_MONOMER

Subsystem: Retinol metabolism